One subsystem of AGORA 1.03 Lactobacillus johnsonii DPC 6026, a genome-scale metabolic model of Lactobacillus johnsonii DPC 6026: 12 reactions and 1 gene.

1. adenylsuccinate lyase, EC 4.3.2.2
   N6-(1,2-Dicarboxyethyl)-AMP <-> AMP + Fumarate  (cytosol)
   Genes: 909954.6.peg.449

2. adenylosuccinate lyase, EC 4.3.2.2
   (S)-2-[5-Amino-1-(5-phospho-D-ribosyl)imidazole-4-carboxamido]succinate <-> 5-Amino-1-(5-Phospho-D-ribosyl)imidazole-4-carboxamide + Fumarate  (cytosol)
   Genes: 909954.6.peg.449

3. Phosphoribosylaminoimidazolecarboxamide Formyltransferase, EC 2.1.2.3
   10-Formyltetrahydrofolate + 5-Amino-1-(5-Phospho-D-ribosyl)imidazole-4-carboxamide <-> 5-Formamido-1-(5-phospho-D-ribosyl)imidazole-4-carboxamide + 5,6,7,8-Tetrahydrofolate  (cytosol)

4. IMP Cyclohydrolase, EC 2.1.2.3, 3.5.4.10
   H2O + IMP <-> 5-Formamido-1-(5-phospho-D-ribosyl)imidazole-4-carboxamide  (cytosol)

5. Glutamine Phosphoribosyldiphosphate Amidotransferase, EC 2.4.2.14
   L-glutamine + H2O + 5-Phospho-alpha-D-ribose 1-diphosphate -> L-glutamate(1-) + Diphosphate + 5-Phospho-beta-D-ribosylamine  (cytosol)

6. phosphoribosylglycinamide synthetase
   ATP + Glycine + 5-Phospho-beta-D-ribosylamine -> ADP + N1-(5-Phospho-D-ribosyl)glycinamide + H+ + phosphate  (cytosol)

7. phosphoribosylglycinamide formyltransferase, irreversible
   10-Formyltetrahydrofolate + N1-(5-Phospho-D-ribosyl)glycinamide -> N2-Formyl-N1-(5-phospho-D-ribosyl)glycinamide + H+ + 5,6,7,8-Tetrahydrofolate  (cytosol)

8. Phosphoribosylformylglycinamidine Synthase, EC 6.3.5.3
   ATP + N2-Formyl-N1-(5-phospho-D-ribosyl)glycinamide + L-glutamine + H2O -> ADP + 2-(Formamido)-N1-(5-phospho-D-ribosyl)acetamidine + L-glutamate(1-) + H+ + phosphate  (cytosol)

9. phosphoribosylaminoimidazole synthase, EC 6.3.3.1
   ATP + 2-(Formamido)-N1-(5-phospho-D-ribosyl)acetamidine -> ADP + 5-amino-1-(5-phospho-D-ribosyl)imidazole + 2 H+ + phosphate  (cytosol)

10. Phosphoribosylaminoimidazole carboxylase
   5-amino-1-(5-phospho-D-ribosyl)imidazole + ATP + Bicarbonate -> 5-amino-1-(5-phospho-D-ribosyl)imidazole-4-carboxylate + ADP + H+ + phosphate  (cytosol)

11. phosphoribosylaminoimidazolesuccinocarboxamide synthase, EC 6.3.2.6
   5-amino-1-(5-phospho-D-ribosyl)imidazole-4-carboxylate + L-aspartate(1-) + ATP -> (S)-2-[5-Amino-1-(5-phospho-D-ribosyl)imidazole-4-carboxamido]succinate + ADP + H+ + phosphate  (cytosol)

12. GAR transformylase-T, EC 2.1.2, 2.1.2.-
   ATP + Formate + N1-(5-Phospho-D-ribosyl)glycinamide -> ADP + N2-Formyl-N1-(5-phospho-D-ribosyl)glycinamide + H+ + phosphate  (cytosol)

Subsystem: Purine synthesis